A KEGG organism pathway
Organism: Neisseria meningitidis M01-240149 (serogroup B) (Prokaryotes > Bacteria > Betaproteobacteria > Neisseria)
Genes are placed on KEGG's reference pathway by orthology. The organism may not use every step.

## Genes
  NMBM01240149_1302: L-cystine ABC transporter, periplasmic L-cystine-binding protein [K02424]
  NMBM01240149_0631: RNA polymerase sigma factor rpoD [K03086]
  NMBM01240149_1866: RNA polymerase sigma-54 factor [K03092]

The pathway described above: Flagellar assembly - Neisseria meningitidis M01-240149 (serogroup B)
KEGG pathway nmm02040
Class: Cellular Processes > Cell motility
